blankName (saracardoso/Metabolic_Models): Vitamin D metabolism
Organism: Homo sapiens
28 reactions and 10 genes.

- H+ + NADPH + O2 + vitamin D3 -> calcidiol + H2O + NADP+ in the mitochondria. MAR02117 (EC 1.14.13.-), encoded by CYP2E1 or CYP27A1. PMID 7937829. Closed in the default model.
- calcidiol + H+ + NADPH + O2 -> (24R)-24,25-dihydroxycalciol + H2O + NADP+ in the mitochondria. MAR02138 (EC 1.14.13.126), encoded by CYP24A1. PMID 12466393, 12485911.
- (24R)-24,25-dihydroxycalciol + H+ + NADH + O2 -> calcitetrol + H2O + NAD+ in the mitochondria. MAR02140 (EC 1.14.13.126), encoded by CYP24A1. Closed in the default model.
- calcitetrol + H+ + NADPH + O2 -> 24-oxo-1alpha,25-dihydroxyvitamin D3 + 2 H2O + NADP+ in the mitochondria. MAR02143 (EC 1.14.13.-), encoded by COQ6 or CYP2E1 or CYP4V2.
- 24-oxo-1alpha,25-dihydroxyvitamin D3 + H+ + NADPH + O2 -> 24-oxo-1alpha,23,25-trihydroxyvitamin D3 + H2O + NADP+ in the mitochondria. MAR02145 (EC 1.14.13.-), encoded by COQ6 or CYP2E1 or CYP4V2. PMID 11012668.
- (24R)-24,25-dihydroxycalciol + H+ + NADPH + O2 -> calcitetrol + H2O + NADP+ in the mitochondria. MAR08006, no gene assigned. Closed in the default model.
- (24R)-24,25-dihydroxycalciol + H+ + NADH + O2 -> 23S,25,26-trihydroxyvitamin D3 + H2O + NAD+ in the mitochondria. RE1309M (EC 3.4.24.16), encoded by CYP24A1. PMID 11012668.
- 23S,25,26-trihydroxyvitamin D3 + O2 -> 25-hydroxyvitamin D3-26,23-lactol + H2O2 in the mitochondria. MAR02134 (EC 1.14.13.-), encoded by COQ6 or CYP2E1 or CYP4V2. PMID 11012668.
- 25-hydroxyvitamin D3-26,23-lactol + O2 -> 25-hydroxyvitamin D3-26,23-lactone + H2O2 in the mitochondria. MAR02136 (EC 1.14.13.-), encoded by COQ6 or CYP2E1 or CYP4V2. PMID 11012668.
- calcidiol + H+ + NADPH + O2 -> calcitriol + H2O + NADP+ in the mitochondria. MAR08008, encoded by LRP2 and CUBN and CYP27B1 and GC. Closed in the default model.
- 23s,25-dihydroxyvitamin D3 + H2O + NADP+ -> calcidiol + H+ + NADPH + O2 in the mitochondria. MAR02130 (EC 1.14.13.-), encoded by COQ6 or CYP2E1 or CYP4V2. PMID 11012668. Closed in the default model.
- 23s,25-dihydroxyvitamin D3 + H+ + NADH + O2 -> 23S,25,26-trihydroxyvitamin D3 + H2O + NAD+ in the mitochondria. MAR02132 (EC 1.14.13.-), encoded by COQ6 or CYP2E1 or CYP4V2. PMID 11012668. Closed in the default model.
- H+ + NADPH + O2 + vitamin D2 -> 25-hydroxyvitamin D2 + H2O + NADP+ in the mitochondria. MAR07996 (EC 1.14.13.15), encoded by CYP27A1.
- 25-hydroxyvitamin D2 + H+ + NADPH + O2 -> 24R,25-dihyoxyvitamin D2 + H2O + NADP+ in the mitochondria. MAR07999 (EC 1.14.13.126), encoded by CYP24A1.
- 25-hydroxyvitamin D2 + H+ + NADPH + O2 -> 1-alpha,25-dihydroxyvitamin D2 + H2O + NADP+ in the mitochondria. MAR08004, encoded by LRP2 and CUBN and CYP27B1 and GC. Closed in the default model.
- previtamin D3 -> provitamin D3 in the cytosol. MAR08011, no gene assigned. Closed in the default model.
- provitamin D3 -> vitamin D3 in the cytosol. MAR02114, no gene assigned.
- H+ + NADPH + O2 + vitamin D3 -> calcidiol + H2O + NADP+ in the cytosol. MAR02115 (EC 1.14.13.159), encoded by CYP2R1. PMID 15465040, 7937829.
- calcidiol + H+ + NADPH + O2 -> calcitriol + H2O + NADP+ in the cytosol. MAR02118 (EC 1.14.13.13), encoded by LRP2 and CUBN and CYP27B1 and GC. PMID 11856765, 12855575. Closed in the default model.
- calcidiol + H+ + NADPH + O2 -> 23s,25-dihydroxyvitamin D3 + H2O + NADP+ in the cytosol. MAR02129 (EC 1.14.13.-), encoded by COQ6 or CYP2E1 or CYP4V2. PMID 11012668.
- 23s,25-dihydroxyvitamin D3 + H+ + NADH + O2 -> 23S,25,26-trihydroxyvitamin D3 + H2O + NAD+ in the cytosol. MAR02131 (EC 1.14.13.-), encoded by COQ6 or CYP2E1 or CYP4V2. PMID 11012668.
- 23S,25,26-trihydroxyvitamin D3 + O2 -> 25-hydroxyvitamin D3-26,23-lactol + H2O2 in the cytosol. MAR02133 (EC 1.14.13.-), encoded by COQ6 or CYP2E1 or CYP4V2. PMID 11012668.
- 25-hydroxyvitamin D3-26,23-lactol + O2 -> 25-hydroxyvitamin D3-26,23-lactone + H2O2 in the cytosol. MAR02135 (EC 1.14.13.-), encoded by COQ6 or CYP2E1 or CYP4V2. PMID 11012668.
- calcidiol + H+ + NADPH + O2 -> (24R)-24,25-dihydroxycalciol + H2O + NADP+ in the cytosol. MAR02137 (EC 1.14.13.126), encoded by CYP24A1. PMID 12466393, 12485911.
- (24R)-24,25-dihydroxycalciol + H+ + NADH + O2 -> calcitetrol + H2O + NAD+ in the cytosol. MAR02139 (EC 1.14.13.126), encoded by CYP24A1.
- calcitetrol + H+ + NADPH + O2 -> 24-oxo-1alpha,25-dihydroxyvitamin D3 + 2 H2O + NADP+ in the cytosol. MAR02142 (EC 1.14.13.-), encoded by COQ6 or CYP2E1 or CYP4V2.
- 24-oxo-1alpha,25-dihydroxyvitamin D3 + H+ + NADPH + O2 -> 24-oxo-1alpha,23,25-trihydroxyvitamin D3 + H2O + NADP+ in the cytosol. MAR02144 (EC 1.14.13.-), encoded by COQ6 or CYP2E1 or CYP4V2. PMID 11012668.
- previtamin D3 -> vitamin D3 in the cytosol. MAR08014, no gene assigned. Closed in the default model.